One subsystem of phaeogem Phytophthora infestans, a genome-scale metabolic model of Phytophthora infestans: 8 reactions and 24 genes.

reaction | equation | compartment | EC | gene rule | PMID
N2-Acetyl-L-ornithine:2-oxoglutarate aminotransferase | N-acetyl-L-ornithine + 2-oxoglutarate <=> L-glutamate + N-acetyl-L-glutamate 5-semialdehyde | cytosol | - | (PITG_12053T0) or (PITG_09271T0) | -
N-Acetyl-L-glutamate-5-semialdehyde:NADP+ 5-oxidoreductase | N-acetyl-L-glutamate 5-semialdehyde + NADP+ + phosphate <=> NADPH + H+ + N-acetylglutamyl-phosphate | cytosol | - | (PITG_19932T0) or (PITG_03101T0) or (PITG_02854T0) | -
ATP:N-acetyl-L-glutamate 5-phosphotransferase | N-acetyl-L-glutamate + ATP <=> N-acetylglutamyl-phosphate + ADP | cytosol | - | (PITG_04698T0) or (PITG_19932T0) or (PITG_03101T0) | -
Acetyl-CoA:L-glutamate N-acetyltransferase | L-glutamate + acetyl-CoA <=> H+ + N-acetyl-L-glutamate + coenzyme A | cytosol | - | (PITG_04698T0) or (PITG_18237T0) or (PITG_01564T0) or (PITG_17786T0) or (PITG_03101T0) | -
Carbon-dioxide:L-glutamine amido-ligase (ADP-forming, | 2 ATP + L-glutamine + hydrogencarbonate + H2O => L-glutamate + carbamoyl phosphate + 2 ADP + phosphate + 2 H+ | cytosol | - | (PITG_10454T0 and PITG_10452T0) or (PITG_03098T0) or (PITG_06979T0) or (PITG_15998T0) or (PITG_01138T0) or (PITG_03098T0 and PITG_06031T0) or (PITG_01137T0) or (PITG_06032T0) | -
N-acetyl-L-citrulline amidohydrolase | N-acetyl-L-citrulline + H2O => L-citrulline + acetate | cytosol | - | (PITG_00577T0) or (PITG_05861T0 and PITG_05858T0 and PITG_05866T0) | -
L-Citrulline:L-aspartate ligase (AMP-forming) | L-aspartate + L-citrulline + ATP => H+ + L-arginino-succinate + diphosphate + AMP | cytosol | - | PITG_05374T0 | -
N-(L-Argininosuccinate) arginie-lyase | L-arginino-succinate <=> L-arginine + fumarate | cytosol | - | (PITG_17786T0) or (PITG_12471T0) | -

Subsystem: L-arginine biosynthesis III (via N-acetyl-L-citrulline)